One subsystem of GCA_030296915.1 (dienerlab/2026_strain_course), a genome-scale metabolic model of an organism or community that the file does not name: 14 reactions and 9 genes.

1. 5-Methyltetrahydrofolate:L-homocysteine S-methyltransferase, EC 2.1.1.13
   Homocysteine + 5-Methyltetrahydrofolate => L-Methionine + Tetrahydrofolate  (cytosol)
   Genes: AP028031_1_789

2. 5,6,7,8-Tetrahydrofolate:NAD+ oxidoreductase, EC 1.5.1.3
   NAD + Tetrahydrofolate <=> H+ + NADH + Dihydrofolate  (cytosol)
   Genes: AP028031_1_153 or AP028031_1_2240 or AP028031_1_766 or AP028031_1_860

3. 5,6,7,8-Tetrahydrofolate:NADP+ oxidoreductase, EC 1.5.1.3
   NADP + Tetrahydrofolate <=> H+ + NADPH + Dihydrofolate  (cytosol)
   Genes: AP028031_1_153 or AP028031_1_2240 or AP028031_1_766 or AP028031_1_860

4. Dihydrofolate:NAD+ oxidoreductase, EC 1.5.1.3
   NAD + Dihydrofolate <=> H+ + NADH + Folate  (cytosol)
   Genes: AP028031_1_153 or AP028031_1_2240 or AP028031_1_766 or AP028031_1_860

5. Dihydrofolate:NADP+ oxidoreductase, EC 1.5.1.3
   H+ + NADPH + Folate => NADP + Dihydrofolate  (cytosol)
   Genes: AP028031_1_153 or AP028031_1_2240 or AP028031_1_766 or AP028031_1_860

6. 5,6,7,8-tetrahydrofolate:NADP+ oxidoreductase, EC 1.5.1.3
   2 H+ + 2 NADPH + Folate => 2 NADP + Tetrahydrofolate  (cytosol)
   Genes: AP028031_1_153 or AP028031_1_2240 or AP028031_1_766 or AP028031_1_860

7. 5,10-Methylenetetrahydrofolate:glycine hydroxymethyltransferase, EC 2.1.2.1
   H2O + Glycine + 5-10-Methylenetetrahydrofolate <=> L-Serine + Tetrahydrofolate  (cytosol)
   Genes: AP028031_1_1332

8. 5,10-methylenetetrahydromethanopterin:glycine hydroxymethyltransferase, EC 2.1.2.1
   L-Serine + H4MPT => H2O + Glycine + 5,10-Methylenetetrahydromethanopterin  (cytosol)
   Genes: AP028031_1_1332 Closed in the default model.

9. TMDSf, EC 2.1.1.45
   5-10-Methylenetetrahydrofolate + dUMP + FMNH2 <=> H+ + Tetrahydrofolate + dTMP + FMN  (cytosol)
   Genes: AP028031_1_2241

10. 5,6,7,8-Tetrahydrofolate:NAD+ oxidoreductase, EC 1.5.1.3
   2 H+ + 2 NADH + Folate => 2 NAD + Tetrahydrofolate  (cytosol)
   Genes: AP028031_1_153 or AP028031_1_2240 or AP028031_1_766 or AP028031_1_860

11. 5,10-methylenetetrahydrofolate:NADP+ oxidoreductase, EC 1.5.1.5
   NADP + 5-10-Methylenetetrahydrofolate <=> NADPH + 5-10-Methenyltetrahydrofolate  (cytosol)
   Genes: AP028031_1_889

12. 5,10-Methenyltetrahydrofolate 5-hydrolase(decyclizing), EC 3.5.4.9
   H2O + 5-10-Methenyltetrahydrofolate <=> H+ + 10-Formyltetrahydrofolate  (cytosol)
   Genes: AP028031_1_889

13. 5,10-Methylenetetrahydrofolate:dUMP C-methyltransferase, EC 2.1.1.45
   5-10-Methylenetetrahydrofolate + dUMP => Dihydrofolate + dTMP  (cytosol)
   Genes: AP028031_1_2241

14. 5-methyltetrahydropteroyltri-L-glutamate:L-selenohomocysteine Se-methyltransferase, EC 2.1.1.14
   5-Methyltetrahydropteroyltri-L-glutamate + Selenohomocysteine <=> Tetrahydropteroyltri-L-glutamate + Selenomethionine  (cytosol)
   Genes: AP028031_1_1433 or AP028031_1_789

Subsystem: N10-formyl-tetrahydrofolate biosynthesis